One subsystem of Lactococcus lactis subsp. lactis Il1403 (jmcamza/biotech-strains-gems), a genome-scale metabolic model of Lactococcus lactis: 8 reactions and 10 genes.
The model file names no subsystems; reactions are grouped by the subsystem or pathway that their identifiers have in BiGG, VMH, KEGG or MetaCyc, so a group may be only a fragment of its pathway.

reaction | equation | compartment | EC | gene rule | PMID
Calcium transport via ABC system | ATP [cytosol] + H2O [cytosol] + Calcium [extracellular space] => ADP [cytosol] + Calcium [cytosol] + H+ [cytosol] + Phosphate [cytosol] | several | 3.6.3.8 | NP_266731.1 or NP_267522.1 | -
Glycerol-3-phosphate dehydrogenase (ubiquinone-8) | Glycerol 3-phosphate + Ubiquinone-8 => Dihydroxyacetone phosphate + Ubiquinol-8 | cytosol | - | NP_267401.1 | -
Glycerol-3-phosphate dehydrogenase (menaquinone-8) | Glycerol 3-phosphate + Menaquinone 8 => Dihydroxyacetone phosphate + Menaquinol 8 | cytosol | - | NP_267401.1 | -
Glycerol-3-phosphate dehydrogenase (demethylmenaquinone-8) | 2-Demethylmenaquinone 8 + Glycerol 3-phosphate => 2-Demethylmenaquinol 8 + Dihydroxyacetone phosphate | cytosol | 1.1.99.5 | NP_267401.1 | -
L-Lactate dehydrogenase (ubiquinone) | L-Lactate + Ubiquinone-8 => Pyruvate + Ubiquinol-8 | cytosol | 1.1.2.3 | NP_267889.1 and NP_267890.1 and NP_267891.1 | -
Pyruvate oxidase | H2O + Pyruvate + Ubiquinone-8 => Acetate + CO2 + Ubiquinol-8 | cytosol | - | NP_268201.1 | -
L-Lactate dehydrogenase (menaquinone) | L-Lactate + Menaquinone 8 => Menaquinol 8 + Pyruvate | cytosol | 1.1.2.3 | NP_267889.1 and NP_267890.1 and NP_267891.1 | -
Thioredoxin reductase (NADPH) | H+ + NADPH + Oxidized thioredoxin => NADP+ + Reduced thioredoxin | cytosol | 1.8.1.9 | NP_266494.1 or NP_267096.1 or NP_267803.1 | -

Genes: NP_266731.1, NP_267522.1, NP_267401.1, NP_267889.1, NP_267890.1, NP_267891.1, NP_268201.1, NP_266494.1, NP_267096.1, NP_267803.1

Subsystem: Oxidative Phosphorylation